Purine catabolism in Vibrio mimicus CAIM 602
Subsystem of AGORA2 Vibrio mimicus CAIM 602, a genome-scale metabolic model of Vibrio mimicus CAIM 602, version 2.01. It holds 11 reactions and 15 genes.

1. 5aizc decarboxylase, EC 4.1.1.21
   5-amino-1-(5-phospho-D-ribosyl)imidazole-4-carboxylate + proton -> 5-amino-1-(5-phospho-D-ribosyl)imidazole + Carbon dioxide  (cytosol)
   Genes: (D908_RS04515 and D908_RS04520) or D908_RS04515 or D908_RS04520

2. 5-Hydroxyisourate amidohydrolase
   5-Hydroxyisourate + Water <-> 5-Hydroxy-2-oxo-4-ureido-2,5-dihydro-1H-imidazole-5-carboxylate + proton  (cytosol)
   Genes: pyrC [WP_005521955.1] or D908_RS18570

3. Allantoate amidinohydrolase, EC 3.5.3.4
   allantoate + Water <-> (-)-Ureidoglycolate + Urea  (cytosol)
   Genes: hutG [WP_005524496.1]

4. 5-Nucleotidase (IMP), EC 3.1.3.5, 3.1.3.99
   Water + IMP -> Inosine + hydrogenphosphate  (cytosol)
   Genes: D908_RS16535 or D908_RS02115 or D908_RS09265 or D908_RS18495

5. Purine-Nucleoside Phosphorylase (Inosine), EC 2.4.2.1, 2.4.2.15
   Inosine + hydrogenphosphate <-> Hypoxanthine + alpha-D-Ribose 1-phosphate  (cytosol)
   Genes: (D908_RS07110 or D908_RS16820) or (deoD [WP_000224887.1] or deoD [WP_000224888.1])

6. Purine-Nucleoside Phosphorylase (Deoxyinosine), EC 2.4.2.1, 2.4.2.4
   Deoxyinosine + hydrogenphosphate <-> 2-Deoxy-D-ribose 1-phosphate + Hypoxanthine  (cytosol)
   Genes: (D908_RS16820 or D908_RS07110) or (deoD [WP_000224887.1] or deoD [WP_000224888.1])

7. Purine-Nucleoside Phosphorylase (Deoxyadenosine), EC 2.4.2.1
   2-deoxyadenosine + hydrogenphosphate <-> 2-Deoxy-D-ribose 1-phosphate + Adenine  (cytosol)
   Genes: (D908_RS16820 or D908_RS07110) or (deoD [WP_000224887.1] or deoD [WP_000224888.1])

8. Purine-Nucleoside Phosphorylase (Deoxyguanosine), EC 2.4.2.1, 2.4.2.4
   Deoxyguanosine + hydrogenphosphate <-> 2-Deoxy-D-ribose 1-phosphate + Guanine  (cytosol)
   Genes: (D908_RS16820 or D908_RS07110) or (deoD [WP_000224887.1] or deoD [WP_000224888.1])

9. Purine-Nucleoside Phosphorylase (Guanosine), EC 2.4.2.1, 2.4.2.15
   Guanosine + hydrogenphosphate <-> Guanine + alpha-D-Ribose 1-phosphate  (cytosol)
   Genes: (D908_RS07110 or D908_RS16820) or (deoD [WP_000224888.1] or deoD [WP_000224887.1])

10. Purine nucleoside:orthophosphate ribosyltransferase
   Nebularine + hydrogenphosphate <-> Purine + alpha-D-Ribose 1-phosphate  (cytosol)
   Genes: deoD [WP_000224888.1] or deoD [WP_000224887.1]

11. Xanthine phosphoribosyltransferase, reversible, EC 2.4.2.22, 2.4.2.8
   Diphosphate + Xanthosine 5-phosphate <-> 5-Phospho-alpha-D-ribose 1-diphosphate + Xanthine  (cytosol)
   Genes: D908_RS02955 or D908_RS17115 or gpt [WP_000037415.1]

Genes: D908_RS04515, D908_RS04520, pyrC, D908_RS18570, hutG, D908_RS16535, D908_RS02115, D908_RS09265, D908_RS18495, deoD, D908_RS16820, D908_RS07110, D908_RS02955, D908_RS17115, gpt